Biosynthesis of amino acids - Gracilibacillus salinarum
KEGG pathway gsm01230
Organism: Gracilibacillus salinarum (Prokaryotes > Bacteria > Bacilli > Gracilibacillus)
Derived from the reference map by orthology, which does not show that the pathway is active here.
Class: Pathway map

Valine/isoleucine biosynthesis, pyruvate => valine / 2-oxobutanoate => isoleucine (module M00019, complete in this genome):
1) Pyruvate => (S)-2-Acetolactate. (S)-2-Acetolactate + CO2 <=> 2 Pyruvate (R00226, EC 2.2.1.6). Catalysed by acetolactate synthase I/II/III large subunit: ilvB (MUN87_00455), MUN87_17600; acetolactate synthase I/III small subunit: ilvN (MUN87_00450).
2) (S)-2-Acetolactate <=> 3-Hydroxy-3-methyl-2-oxobutanoic acid (R05071, EC 1.1.1.86). Catalysed by ketol-acid reductoisomerase: ilvC (MUN87_00445).
3) 3-Hydroxy-3-methyl-2-oxobutanoic acid => (R)-2,3-Dihydroxy-3-methylbutanoate. (R)-2,3-Dihydroxy-3-methylbutanoate + NADP+ <=> 3-Hydroxy-3-methyl-2-oxobutanoic acid + NADPH + H+ (R04440, EC 1.1.1.86). Catalysed by ketol-acid reductoisomerase: ilvC.
- Alternative to steps 2-3: (S)-2-Acetolactate => (R)-2,3-Dihydroxy-3-methylbutanoate. (R)-2,3-Dihydroxy-3-methylbutanoate + NADP+ <=> (S)-2-Acetolactate + NADPH + H+ (R04439, EC 1.1.1.86). Catalysed by ketol-acid reductoisomerase: ilvC.
4) (R)-2,3-Dihydroxy-3-methylbutanoate => 3-Methyl-2-oxobutanoic acid. (R)-2,3-Dihydroxy-3-methylbutanoate <=> 3-Methyl-2-oxobutanoic acid + H2O (R04441, EC 4.2.1.9). Catalysed by dihydroxy-acid dehydratase: ilvD (MUN87_15220), ilvD (MUN87_16040).
5) 3-Methyl-2-oxobutanoic acid <=> L-Valine. L-Valine + 2-Oxoglutarate <=> 3-Methyl-2-oxobutanoic acid + L-Glutamate (R01214, EC 2.6.1.42). Catalysed by branched-chain amino acid aminotransferase: MUN87_02220.
6) New starting compound: 2-Oxobutanoate => (S)-2-Aceto-2-hydroxybutanoate. Pyruvate + 2-Oxobutanoate <=> (S)-2-Aceto-2-hydroxybutanoate + CO2 (R08648, EC 2.2.1.6). Catalysed by acetolactate synthase I/II/III large subunit: ilvB, MUN87_17600; acetolactate synthase I/III small subunit: ilvN.
7) (S)-2-Aceto-2-hydroxybutanoate <=> (R)-3-Hydroxy-3-methyl-2-oxopentanoate (R05069, EC 1.1.1.86). Catalysed by ketol-acid reductoisomerase: ilvC.
8) (R)-3-Hydroxy-3-methyl-2-oxopentanoate => (R)-2,3-Dihydroxy-3-methylpentanoate. (R)-2,3-Dihydroxy-3-methylpentanoate + NADP+ <=> (R)-3-Hydroxy-3-methyl-2-oxopentanoate + NADPH + H+ (R05068, EC 1.1.1.86). Catalysed by ketol-acid reductoisomerase: ilvC.
9) (R)-2,3-Dihydroxy-3-methylpentanoate => (S)-3-Methyl-2-oxopentanoic acid. (R)-2,3-Dihydroxy-3-methylpentanoate <=> (S)-3-Methyl-2-oxopentanoic acid + H2O (R05070, EC 4.2.1.9). Catalysed by dihydroxy-acid dehydratase: ilvD.
10) (S)-3-Methyl-2-oxopentanoic acid <=> L-Isoleucine. L-Isoleucine + 2-Oxoglutarate <=> (S)-3-Methyl-2-oxopentanoic acid + L-Glutamate (R02199, EC 2.6.1.42). Catalysed by branched-chain amino acid aminotransferase: MUN87_02220.

Lysine biosynthesis, acetyl-DAP pathway, aspartate => lysine (module M00525, complete in this genome):
1) L-Aspartate => 4-Phospho-L-aspartate. ATP + L-Aspartate <=> ADP + 4-Phospho-L-aspartate (R00480, EC 2.7.2.4). Catalysed by aspartate kinase: dapG (MUN87_01600), MUN87_03375.
2) 4-Phospho-L-aspartate => L-Aspartate 4-semialdehyde. L-Aspartate 4-semialdehyde + Orthophosphate + NADP+ <=> 4-Phospho-L-aspartate + NADPH + H+ (R02291, EC 1.2.1.11). Catalysed by aspartate-semialdehyde dehydrogenase: asd (MUN87_01595).
3) L-Aspartate 4-semialdehyde => (2S,4S)-4-Hydroxy-2,3,4,5-tetrahydrodipicolinate. L-Aspartate 4-semialdehyde + Pyruvate <=> (2S,4S)-4-Hydroxy-2,3,4,5-tetrahydrodipicolinate + H2O (R10147, EC 4.3.3.7). Catalysed by 4-hydroxy-tetrahydrodipicolinate synthase: dapA (MUN87_01605), dapA (MUN87_02450).
4) (2S,4S)-4-Hydroxy-2,3,4,5-tetrahydrodipicolinate => 2,3,4,5-Tetrahydrodipicolinate. 2,3,4,5-Tetrahydrodipicolinate + NAD+ + H2O <=> (2S,4S)-4-Hydroxy-2,3,4,5-tetrahydrodipicolinate + NADH + H+ (R04198, EC 1.17.1.8). Catalysed by 4-hydroxy-tetrahydrodipicolinate reductase: dapB (MUN87_02850). Alternatively: 2,3,4,5-Tetrahydrodipicolinate + NADP+ + H2O <=> (2S,4S)-4-Hydroxy-2,3,4,5-tetrahydrodipicolinate + NADPH + H+ (R04199, EC 1.17.1.8). Catalysed by 4-hydroxy-tetrahydrodipicolinate reductase: dapB.
5) 2,3,4,5-Tetrahydrodipicolinate => N-Acetyl-L-2-amino-6-oxopimelate. 2,3,4,5-Tetrahydrodipicolinate + Acetyl-CoA + H2O <=> N-Acetyl-L-2-amino-6-oxopimelate + CoA (R04364, EC 2.3.1.89). Catalysed by tetrahydrodipicolinate N-acetyltransferase: dapD (MUN87_00545).
6) N-Acetyl-L-2-amino-6-oxopimelate => N6-Acetyl-LL-2,6-diaminoheptanedioate. N6-Acetyl-LL-2,6-diaminoheptanedioate + 2-Oxoglutarate <=> N-Acetyl-L-2-amino-6-oxopimelate + L-Glutamate (R04467, EC 2.6.1.-). Catalysed by aminotransferase: MUN87_00515.
7) N6-Acetyl-LL-2,6-diaminoheptanedioate => LL-2,6-Diaminoheptanedioate. N6-Acetyl-LL-2,6-diaminoheptanedioate + H2O <=> Acetate + LL-2,6-Diaminoheptanedioate (R02733, EC 3.5.1.47). Catalysed by N-acetyldiaminopimelate deacetylase: MUN87_00550.
8) LL-2,6-Diaminoheptanedioate <=> meso-2,6-Diaminoheptanedioate (R02735, EC 5.1.1.7). Catalysed by diaminopimelate epimerase: dapF (MUN87_22250).
9) meso-2,6-Diaminoheptanedioate => L-Lysine. meso-2,6-Diaminoheptanedioate <=> L-Lysine + CO2 (R00451, EC 4.1.1.20). Catalysed by diaminopimelate decarboxylase: lysA (MUN87_03180).

Methionine biosynthesis, aspartate => homoserine => methionine (module M00017, complete in this genome):
1) L-Aspartate => 4-Phospho-L-aspartate. Reaction R00480 (dapG, MUN87_03375), as in step 1 of module M00525.
2) 4-Phospho-L-aspartate => L-Aspartate 4-semialdehyde. Reaction R02291 (asd), as in step 2 of module M00525.
3) L-Aspartate 4-semialdehyde => L-Homoserine. L-Homoserine + NAD+ <=> L-Aspartate 4-semialdehyde + NADH + H+ (R01773, EC 1.1.1.3). Catalysed by homoserine dehydrogenase: MUN87_22225. Alternatively: L-Homoserine + NADP+ <=> L-Aspartate 4-semialdehyde + NADPH + H+ (R01775, EC 1.1.1.3). Catalysed by homoserine dehydrogenase: MUN87_22225.
4) L-Homoserine => O-Succinyl-L-homoserine. Succinyl-CoA + L-Homoserine <=> CoA + O-Succinyl-L-homoserine (R01777, EC 2.3.1.46). Catalysed by homoserine O-acetyltransferase/O-succinyltransferase: MUN87_12485; homoserine O-succinyltransferase/O-acetyltransferase: metA (MUN87_15915).
5) O-Succinyl-L-homoserine => L-Cystathionine. O-Succinyl-L-homoserine + L-Cysteine <=> L-Cystathionine + Succinate (R03260, EC 2.5.1.48). Catalysed by cystathionine gamma-synthase: MUN87_05595.
6) From the product of step 3: L-Homoserine => O-Phospho-L-homoserine. ATP + L-Homoserine <=> ADP + O-Phospho-L-homoserine (R01771, EC 2.7.1.39). Catalysed by homoserine kinase: thrB (MUN87_22235).
7) O-Phospho-L-homoserine => L-Cystathionine. Reaction R13363. No gene is listed for this step.
8) L-Cystathionine => L-Homocysteine. L-Cystathionine + H2O <=> L-Homocysteine + Ammonia + Pyruvate (R01286, EC 4.4.1.13). Catalysed by cysteine-S-conjugate beta-lyase: MUN87_05600; cysteine-S-conjugate beta-lyase: MUN87_00050.
9) L-Homocysteine => L-Methionine. 5-Methyltetrahydrofolate + L-Homocysteine <=> Tetrahydrofolate + L-Methionine (R00946, EC 2.1.1.13). Catalysed by methionine synthase / methylenetetrahydrofolate reductase (NADH): MUN87_10205. Alternatively: 5-Methyltetrahydropteroyltri-L-glutamate + L-Homocysteine <=> Tetrahydropteroyltri-L-glutamate + L-Methionine (R04405, EC 2.1.1.14). Catalysed by 5-methyltetrahydropteroyltriglutamate--homocysteine methyltransferase: metE (MUN87_10210).

Histidine biosynthesis, PRPP => histidine (module M00026, complete in this genome):
1) 5-Phospho-alpha-D-ribose 1-diphosphate => 1-(5-Phospho-D-ribosyl)-ATP. 1-(5-Phospho-D-ribosyl)-ATP + Diphosphate <=> ATP + 5-Phospho-alpha-D-ribose 1-diphosphate (R01071, EC 2.4.2.17). Catalysed by ATP phosphoribosyltransferase: hisG (MUN87_02160); ATP phosphoribosyltransferase regulatory subunit: MUN87_02155.
2) 1-(5-Phospho-D-ribosyl)-ATP => Phosphoribosyl-AMP. 1-(5-Phospho-D-ribosyl)-ATP + H2O <=> Phosphoribosyl-AMP + Diphosphate (R04035, EC 3.6.1.31). Catalysed by phosphoribosyl-AMP cyclohydrolase / phosphoribosyl-ATP pyrophosphohydrolase: hisIE (MUN87_02185).
3) Phosphoribosyl-AMP => 5-(5-Phospho-D-ribosylaminoformimino)-1-(5-phosphoribosyl)-imidazole-4-carboxamide. Phosphoribosyl-AMP + H2O <=> 5-(5-Phospho-D-ribosylaminoformimino)-1-(5-phosphoribosyl)-imidazole-4-carboxamide (R04037, EC 3.5.4.19). Catalysed by phosphoribosyl-AMP cyclohydrolase / phosphoribosyl-ATP pyrophosphohydrolase: hisIE.
4) 5-(5-Phospho-D-ribosylaminoformimino)-1-(5-phosphoribosyl)-imidazole-4-carboxamide <=> N-(5'-Phospho-D-1'-ribulosylformimino)-5-amino-1-(5''-phospho-D-ribosyl)-4-imidazolecarboxamide (R04640, EC 5.3.1.16). Catalysed by phosphoribosylformimino-5-aminoimidazole carboxamide ribotide isomerase: hisA (MUN87_20280).
5) N-(5'-Phospho-D-1'-ribulosylformimino)-5-amino-1-(5''-phospho-D-ribosyl)-4-imidazolecarboxamide => D-erythro-1-(Imidazol-4-yl)glycerol 3-phosphate. N-(5'-Phospho-D-1'-ribulosylformimino)-5-amino-1-(5''-phospho-D-ribosyl)-4-imidazolecarboxamide + L-Glutamine <=> D-erythro-1-(Imidazol-4-yl)glycerol 3-phosphate + 1-(5'-Phosphoribosyl)-5-amino-4-imidazolecarboxamide + L-Glutamate (R04558, EC 4.3.2.10). Catalysed by imidazole glycerol-phosphate synthase subunit HisF: hisF (MUN87_02180); imidazole glycerol-phosphate synthase subunit HisH: hisH (MUN87_02175).
6) D-erythro-1-(Imidazol-4-yl)glycerol 3-phosphate => 3-(Imidazol-4-yl)-2-oxopropyl phosphate. D-erythro-1-(Imidazol-4-yl)glycerol 3-phosphate <=> 3-(Imidazol-4-yl)-2-oxopropyl phosphate + H2O (R03457, EC 4.2.1.19). Catalysed by imidazoleglycerol-phosphate dehydratase: hisB (MUN87_02170).
7) 3-(Imidazol-4-yl)-2-oxopropyl phosphate => L-Histidinol phosphate. L-Histidinol phosphate + 2-Oxoglutarate <=> 3-(Imidazol-4-yl)-2-oxopropyl phosphate + L-Glutamate (R03243, EC 2.6.1.9). Catalysed by histidinol-phosphate aminotransferase: hisC (MUN87_02915).
8) L-Histidinol phosphate => L-Histidinol. L-Histidinol phosphate + H2O <=> L-Histidinol + Orthophosphate (R03013, EC 3.1.3.15). Catalysed by histidinol-phosphatase (PHP family): hisJ (MUN87_02150).
9) L-Histidinol => L-Histidinal. L-Histidinol + NAD+ <=> L-Histidinal + NADH + H+ (R03012, EC 1.1.1.23). Catalysed by histidinol dehydrogenase: hisD (MUN87_02165).
10) L-Histidinal => L-Histidine. L-Histidinal + H2O + NAD+ <=> L-Histidine + NADH + H+ (R01163, EC 1.1.1.23). Catalysed by histidinol dehydrogenase: hisD.

Shikimate pathway, phosphoenolpyruvate + erythrose-4P => chorismate (module M00022, complete in this genome):
1) Phosphoenolpyruvate + D-Erythrose 4-phosphate => 2-Dehydro-3-deoxy-D-arabino-heptonate 7-phosphate. Phosphoenolpyruvate + D-Erythrose 4-phosphate + H2O <=> 2-Dehydro-3-deoxy-D-arabino-heptonate 7-phosphate + Orthophosphate (R01826, EC 2.5.1.54). Catalysed by 3-deoxy-7-phosphoheptulonate synthase / chorismate mutase: MUN87_05375, MUN87_19580.
2) 2-Dehydro-3-deoxy-D-arabino-heptonate 7-phosphate => 3-Dehydroquinate. 2-Dehydro-3-deoxy-D-arabino-heptonate 7-phosphate <=> 3-Dehydroquinate + Orthophosphate (R03083, EC 4.2.3.4). Catalysed by 3-dehydroquinate synthase: aroB (MUN87_02925).
3) 3-Dehydroquinate => 3-Dehydroshikimate. 3-Dehydroquinate <=> 3-Dehydroshikimate + H2O (R03084, EC 4.2.1.10). Catalysed by 3-dehydroquinate dehydratase II: aroQ (MUN87_03515).
4) 3-Dehydroshikimate => Shikimate. Shikimate + NADP+ <=> 3-Dehydroshikimate + NADPH + H+ (R02413, EC 1.1.1.25). Catalysed by shikimate dehydrogenase: aroE (MUN87_04080).
5) Shikimate => Shikimate 3-phosphate. ATP + Shikimate <=> ADP + Shikimate 3-phosphate (R02412, EC 2.7.1.71). Catalysed by shikimate kinase: MUN87_03560.
6) Shikimate 3-phosphate => 5-O-(1-Carboxyvinyl)-3-phosphoshikimate. Phosphoenolpyruvate + Shikimate 3-phosphate <=> Orthophosphate + 5-O-(1-Carboxyvinyl)-3-phosphoshikimate (R03460, EC 2.5.1.19). Catalysed by 3-phosphoshikimate 1-carboxyvinyltransferase: aroA (MUN87_02905).
7) 5-O-(1-Carboxyvinyl)-3-phosphoshikimate => Chorismate. 5-O-(1-Carboxyvinyl)-3-phosphoshikimate <=> Chorismate + Orthophosphate (R01714, EC 4.2.3.5). Catalysed by chorismate synthase: aroC (MUN87_02930).

Tryptophan biosynthesis, chorismate => tryptophan (module M00023, complete in this genome):
1) Chorismate => Anthranilate. Chorismate + Ammonia <=> Anthranilate + Pyruvate + H2O (R00985, EC 4.1.3.27). Catalysed by anthranilate synthase component I: trpE (MUN87_10145); anthranilate synthase component II: MUN87_10140. Alternatively: Chorismate + L-Glutamine <=> Anthranilate + Pyruvate + L-Glutamate (R00986, EC 4.1.3.27). Catalysed by anthranilate synthase component I: trpE; anthranilate synthase component II: MUN87_10140.
2) Anthranilate => N-(5-Phospho-D-ribosyl)anthranilate. N-(5-Phospho-D-ribosyl)anthranilate + Diphosphate <=> Anthranilate + 5-Phospho-alpha-D-ribose 1-diphosphate (R01073, EC 2.4.2.18). Catalysed by anthranilate phosphoribosyltransferase: MUN87_00295, trpD (MUN87_10135).
3) N-(5-Phospho-D-ribosyl)anthranilate <=> 1-(2-Carboxyphenylamino)-1-deoxy-D-ribulose 5-phosphate (R03509, EC 5.3.1.24). Catalysed by phosphoribosylanthranilate isomerase: MUN87_10125.
4) 1-(2-Carboxyphenylamino)-1-deoxy-D-ribulose 5-phosphate => Indoleglycerol phosphate. 1-(2-Carboxyphenylamino)-1-deoxy-D-ribulose 5-phosphate <=> Indoleglycerol phosphate + CO2 + H2O (R03508, EC 4.1.1.48). Catalysed by indole-3-glycerol phosphate synthase: trpC (MUN87_10130).
5) Indoleglycerol phosphate => L-Tryptophan. L-Serine + Indoleglycerol phosphate <=> L-Tryptophan + D-Glyceraldehyde 3-phosphate + H2O (R02722, EC 4.2.1.20). Catalysed by tryptophan synthase alpha chain: trpA (MUN87_10115); tryptophan synthase beta chain: trpB (MUN87_05850), trpB (MUN87_10120).

Ornithine biosynthesis, glutamate => ornithine (module M00028, complete in this genome):
1) L-Glutamate => N-Acetyl-L-glutamate. Acetyl-CoA + L-Glutamate <=> CoA + N-Acetyl-L-glutamate (R00259, EC 2.3.1.1). Catalysed by glutamate N-acetyltransferase / amino-acid N-acetyltransferase: argJ (MUN87_10785).
2) N-Acetyl-L-glutamate => N-Acetyl-L-glutamate 5-phosphate. ATP + N-Acetyl-L-glutamate <=> ADP + N-Acetyl-L-glutamate 5-phosphate (R02649, EC 2.7.2.8). Catalysed by acetylglutamate kinase: argB (MUN87_10780), MUN87_11980.
3) N-Acetyl-L-glutamate 5-phosphate => N-Acetyl-L-glutamate 5-semialdehyde. N-Acetyl-L-glutamate 5-semialdehyde + Orthophosphate + NADP+ <=> N-Acetyl-L-glutamate 5-phosphate + NADPH + H+ (R03443, EC 1.2.1.38). Catalysed by N-acetyl-gamma-glutamyl-phosphate reductase: argC (MUN87_10790), argC (MUN87_11985).
4) N-Acetyl-L-glutamate 5-semialdehyde => N-Acetylornithine. N-Acetylornithine + 2-Oxoglutarate <=> N-Acetyl-L-glutamate 5-semialdehyde + L-Glutamate (R02283, EC 2.6.1.11). Catalysed by acetylornithine/N-succinyldiaminopimelate aminotransferase: MUN87_10775.
5) N-Acetylornithine => L-Ornithine. N-Acetylornithine + H2O <=> Acetate + L-Ornithine (R00669, EC 3.5.1.16). Catalysed by acetylornithine deacetylase: MUN87_08970, MUN87_19840. Alternatively: N-Acetylornithine + L-Glutamate <=> L-Ornithine + N-Acetyl-L-glutamate (R02282, EC 2.3.1.35). Catalysed by glutamate N-acetyltransferase / amino-acid N-acetyltransferase: argJ.

Glycolysis, core module involving three-carbon compounds (module M00002, complete in this genome):
1) Glycerone phosphate <=> D-Glyceraldehyde 3-phosphate. D-Glyceraldehyde 3-phosphate <=> Glycerone phosphate (R01015, EC 5.3.1.1). Catalysed by triosephosphate isomerase (TIM): tpiA (MUN87_21770).
2) D-Glyceraldehyde 3-phosphate <=> 3-Phospho-D-glyceroyl phosphate. D-Glyceraldehyde 3-phosphate + Orthophosphate + NAD+ <=> 3-Phospho-D-glyceroyl phosphate + NADH + H+ (R01061, EC 1.2.1.12). Catalysed by glyceraldehyde 3-phosphate dehydrogenase (phosphorylating): gap (MUN87_21760).
3) 3-Phospho-D-glyceroyl phosphate <=> 3-Phospho-D-glycerate. ATP + 3-Phospho-D-glycerate <=> ADP + 3-Phospho-D-glyceroyl phosphate (R01512, EC 2.7.2.3). Catalysed by phosphoglycerate kinase: MUN87_21765.
4) 3-Phospho-D-glycerate <=> 2-Phospho-D-glycerate. 2-Phospho-D-glycerate <=> 3-Phospho-D-glycerate (R01518, EC 5.4.2.11, 5.4.2.12). Catalysed by 2,3-bisphosphoglycerate-dependent phosphoglycerate mutase: MUN87_02630, MUN87_06760, MUN87_20090; 2,3-bisphosphoglycerate-independent phosphoglycerate mutase: gpmI (MUN87_21775).
5) 2-Phospho-D-glycerate <=> Phosphoenolpyruvate. 2-Phospho-D-glycerate <=> Phosphoenolpyruvate + H2O (R00658, EC 4.2.1.11). Catalysed by enolase 1/2/3: eno (MUN87_21780).
6) Phosphoenolpyruvate => Pyruvate. ATP + Pyruvate <=> ADP + Phosphoenolpyruvate (R00200, EC 2.7.1.40). Catalysed by pyruvate kinase: pyk (MUN87_05110).

Cysteine biosynthesis, methionine => cysteine (module M00609, complete in this genome):
1) L-Methionine => S-Adenosyl-L-methionine. Orthophosphate + Diphosphate + S-Adenosyl-L-methionine <=> ATP + L-Methionine + H2O (R00177, EC 2.5.1.6). Catalysed by S-adenosylmethionine synthetase: metK (MUN87_00155).
2) S-Adenosyl-L-methionine <=> S-Adenosyl-L-homocysteine (R10404, EC 2.1.1.-). Catalysed by putative AdoMet-dependent methyltransferase: MUN87_07250.
3) S-Adenosyl-L-homocysteine => S-Ribosyl-L-homocysteine. S-Adenosyl-L-homocysteine + H2O <=> S-Ribosyl-L-homocysteine + Adenine (R00194, EC 3.2.2.9). Catalysed by adenosylhomocysteine nucleosidase: mtnN (MUN87_04135).
4) S-Ribosyl-L-homocysteine => L-Homocysteine. S-Ribosyl-L-homocysteine <=> (S)-4,5-Dihydroxypentane-2,3-dione + L-Homocysteine (R01291, EC 4.4.1.21). Catalysed by S-ribosylhomocysteine lyase: MUN87_07245, MUN87_19620.
5) L-Homocysteine => L-Cystathionine. O-Acetyl-L-serine + L-Homocysteine <=> L-Cystathionine + Acetate (R10305, EC 2.5.1.134). Catalysed by cystathionine beta-synthase (O-acetyl-L-serine): MUN87_07240.
6) L-Cystathionine => L-Cysteine. L-Cystathionine + H2O <=> L-Cysteine + Ammonia + 2-Oxobutanoate (R01001, EC 4.4.1.1). Catalysed by cystathionine gamma-lyase / homocysteine desulfhydrase: MUN87_07235.

Formaldehyde assimilation, ribulose monophosphate pathway (module M00345, complete in this genome):
1) D-Ribulose 5-phosphate + Formaldehyde <=> D-arabino-Hex-3-ulose 6-phosphate (R05338, EC 4.1.2.43). Catalysed by 3-hexulose-6-phosphate synthase: hxlA (MUN87_08195).
2) D-arabino-Hex-3-ulose 6-phosphate <=> D-Fructose 6-phosphate (R05339, EC 5.3.1.27). Catalysed by 6-phospho-3-hexuloisomerase: hxlB (MUN87_08190).
3) D-Fructose 6-phosphate <=> D-Fructose 1,6-bisphosphate. ATP + D-Fructose 6-phosphate <=> ADP + D-Fructose 1,6-bisphosphate (R00756, EC 2.7.1.11). Catalysed by 6-phosphofructokinase 1: pfkA (MUN87_05115), MUN87_12845.
4) D-Fructose 1,6-bisphosphate <=> D-Glyceraldehyde 3-phosphate. D-Fructose 1,6-bisphosphate <=> Glycerone phosphate + D-Glyceraldehyde 3-phosphate (R01068, EC 4.1.2.13). Catalysed by fructose-bisphosphate aldolase, class II: fba (MUN87_09535), MUN87_12825.

Serine biosynthesis, glycerate-3P => serine (module M00020, complete in this genome):
1) 3-Phospho-D-glycerate <=> 3-Phosphonooxypyruvate. 3-Phospho-D-glycerate + NAD+ <=> 3-Phosphonooxypyruvate + NADH + H+ (R01513, EC 1.1.1.95). Catalysed by D-3-phosphoglycerate dehydrogenase / 2-oxoglutarate reductase: serA (MUN87_13575).
2) 3-Phosphonooxypyruvate <=> O-Phospho-L-serine. O-Phospho-L-serine + 2-Oxoglutarate <=> 3-Phosphonooxypyruvate + L-Glutamate (R04173, EC 2.6.1.52). Catalysed by phosphoserine aminotransferase: serC (MUN87_11190).
3) O-Phospho-L-serine => L-Serine. O-Phospho-L-serine + H2O <=> L-Serine + Orthophosphate (R00582, EC 3.1.3.3). Catalysed by phosphoserine phosphatase: MUN87_13570.

Citrate cycle, first carbon oxidation, oxaloacetate => 2-oxoglutarate (module M00010, complete in this genome):
1) Oxaloacetate + Acetyl-CoA => Citrate. Citrate + CoA <=> Acetyl-CoA + H2O + Oxaloacetate (R00351, EC 2.3.3.1, 2.3.3.5). Catalysed by citrate synthase: citZ (MUN87_05090).
2) Citrate => Isocitrate. Citrate <=> cis-Aconitate + H2O (R01325, EC 4.2.1.3). Catalysed by aconitate hydratase: MUN87_00355, acnA (MUN87_02090). Then: Isocitrate <=> cis-Aconitate + H2O (R01900, EC 4.2.1.3). Catalysed by aconitate hydratase: MUN87_00355, acnA. Alternatively: Citrate <=> Isocitrate (R01324, EC 4.2.1.3). Catalysed by aconitate hydratase: MUN87_00355, acnA.
3) Isocitrate => 2-Oxoglutarate. Isocitrate + NADP+ <=> Oxalosuccinate + NADPH + H+ (R01899, EC 1.1.1.42). Catalysed by isocitrate dehydrogenase: icd (MUN87_05085). Then: Oxalosuccinate <=> 2-Oxoglutarate + CO2 (R00268, EC 1.1.1.42). Catalysed by isocitrate dehydrogenase: icd. Alternatively: Isocitrate + NADP+ <=> 2-Oxoglutarate + CO2 + NADPH + H+ (R00267, EC 1.1.1.42). Catalysed by isocitrate dehydrogenase: icd.

Proline biosynthesis, glutamate => proline (module M00015, complete in this genome):
1) L-Glutamate => L-Glutamyl 5-phosphate. ATP + L-Glutamate <=> ADP + L-Glutamyl 5-phosphate (R00239, EC 2.7.2.11). Catalysed by glutamate 5-kinase: proB (MUN87_02225).
2) L-Glutamyl 5-phosphate => L-Glutamate 5-semialdehyde. L-Glutamate 5-semialdehyde + Orthophosphate + NADP+ <=> L-Glutamyl 5-phosphate + NADPH + H+ (R03313, EC 1.2.1.41). Catalysed by glutamate-5-semialdehyde dehydrogenase: MUN87_02230.
3) L-Glutamate 5-semialdehyde => (S)-1-Pyrroline-5-carboxylate. L-Glutamate 5-semialdehyde <=> (S)-1-Pyrroline-5-carboxylate + H2O (R03314). Non-enzymatic.
4) (S)-1-Pyrroline-5-carboxylate => L-Proline. L-Proline + NADP+ <=> (S)-1-Pyrroline-5-carboxylate + NADPH + H+ (R01251, EC 1.5.1.2). Catalysed by pyrroline-5-carboxylate reductase: proC (MUN87_13735).

Arginine biosynthesis, ornithine => arginine (module M00844, complete in this genome):
1) Carbamoyl phosphate + L-Ornithine => L-Citrulline. Carbamoyl phosphate + L-Ornithine <=> Orthophosphate + L-Citrulline (R01398, EC 2.1.3.3). Catalysed by ornithine carbamoyltransferase: argF (MUN87_16225).
2) L-Citrulline + L-Aspartate => N-(L-Arginino)succinate. ATP + L-Citrulline + L-Aspartate <=> AMP + Diphosphate + N-(L-Arginino)succinate (R01954, EC 6.3.4.5). Catalysed by argininosuccinate synthase: MUN87_16205.
3) N-(L-Arginino)succinate => L-Arginine + Fumarate. N-(L-Arginino)succinate <=> Fumarate + L-Arginine (R01086, EC 4.3.2.1). Catalysed by argininosuccinate lyase: argH (MUN87_16210).

Cysteine biosynthesis, serine => cysteine (module M00021, complete in this genome):
1) L-Serine => O-Acetyl-L-serine. L-Serine + Acetyl-CoA <=> O-Acetyl-L-serine + CoA (R00586, EC 2.3.1.30). Catalysed by serine O-acetyltransferase: cysE (MUN87_14245).
2) O-Acetyl-L-serine + Hydrogen sulfide => L-Cysteine. O-Acetyl-L-serine + Hydrogen sulfide <=> L-Cysteine + Acetate (R00897, EC 2.5.1.47). Catalysed by cysteine synthase: cysK (MUN87_02370), cysK (MUN87_14085).

Pentose phosphate pathway, non-oxidative phase, fructose-6P => ribose-5P (module M00007, partly present):
1) D-Fructose 6-phosphate + D-Glyceraldehyde 3-phosphate <=> D-Erythrose 4-phosphate + D-Xylulose 5-phosphate (R01067, EC 2.2.1.1). Catalysed by transketolase: tkt (MUN87_02060), MUN87_11970.
2) D-Erythrose 4-phosphate + D-Fructose 6-phosphate <=> Sedoheptulose 7-phosphate + D-Glyceraldehyde 3-phosphate. Reaction R08575. No gene is listed for this step.
3) Sedoheptulose 7-phosphate + D-Glyceraldehyde 3-phosphate <=> D-Ribose 5-phosphate + D-Xylulose 5-phosphate (R01641, EC 2.2.1.1). Catalysed by transketolase: tkt, MUN87_11970.
4) D-Xylulose 5-phosphate <=> D-Ribulose 5-phosphate. D-Ribulose 5-phosphate <=> D-Xylulose 5-phosphate (R01529, EC 5.1.3.1). Catalysed by ribulose-phosphate 3-epimerase: rpe (MUN87_01075).
5) D-Ribulose 5-phosphate <=> D-Ribose 5-phosphate. D-Ribose 5-phosphate <=> D-Ribulose 5-phosphate (R01056, EC 5.3.1.6). Catalysed by ribose 5-phosphate isomerase A: rpiA (MUN87_19585); ribose 5-phosphate isomerase B: MUN87_08795, rpiB (MUN87_09465).

Phenylalanine biosynthesis, chorismate => phenylpyruvate => phenylalanine (module M00024, partly present):
1) Chorismate <=> Prephenate (R01715, EC 5.4.99.5). Catalysed by chorismate mutase: aroH (MUN87_02920); chorismate mutase: MUN87_04395; 3-deoxy-7-phosphoheptulonate synthase / chorismate mutase: MUN87_05375, MUN87_19580.
2) Prephenate => Phenylpyruvate. Prephenate <=> Phenylpyruvate + H2O + CO2 (R01373, EC 4.2.1.51). Catalysed by prephenate dehydratase: pheA (MUN87_04390).
3) Phenylpyruvate => L-Phenylalanine. L-Phenylalanine + 2-Oxoglutarate <=> Phenylpyruvate + L-Glutamate (R00694, EC 2.6.1.9). Catalysed by histidinol-phosphate aminotransferase: hisC.

Tyrosine biosynthesis, chorismate => HPP => tyrosine (module M00025, partly present):
1) Chorismate => Prephenate. Reaction R01715 (aroH, MUN87_04395, MUN87_05375, MUN87_19580), as in step 1 of module M00024.
2) Prephenate => 3-(4-Hydroxyphenyl)pyruvate. Prephenate + NAD+ <=> 3-(4-Hydroxyphenyl)pyruvate + CO2 + NADH + H+ (R01728, EC 1.3.1.12). Catalysed by prephenate dehydrogenase: MUN87_02910.
3) 3-(4-Hydroxyphenyl)pyruvate => L-Tyrosine. L-Tyrosine + 2-Oxoglutarate <=> 3-(4-Hydroxyphenyl)pyruvate + L-Glutamate (R00734, EC 2.6.1.9). Catalysed by histidinol-phosphate aminotransferase: hisC.

Isoleucine biosynthesis, pyruvate => 2-oxobutanoate (module M00535, partly present):
1) Pyruvate => (R)-2-Methylmalate. Reaction R07399. No gene is listed for this step.
2) (R)-2-Methylmalate => 2-Methylmaleate. (R)-2-Methylmalate <=> 2-Methylmaleate + H2O (R03896, EC 4.2.1.35). Catalysed by 3-isopropylmalate/(R)-2-methylmalate dehydratase large subunit: leuC (MUN87_00430); 3-isopropylmalate/(R)-2-methylmalate dehydratase small subunit: leuD (MUN87_00425).
3) 2-Methylmaleate => D-erythro-3-Methylmalate. 2-Methylmaleate + H2O <=> D-erythro-3-Methylmalate (R03898, EC 4.2.1.35). Catalysed by 3-isopropylmalate/(R)-2-methylmalate dehydratase large subunit: leuC; 3-isopropylmalate/(R)-2-methylmalate dehydratase small subunit: leuD.
4) D-erythro-3-Methylmalate => 2-Oxobutanoate. 2-Oxobutanoate + CO2 + NADH + H+ <=> D-erythro-3-Methylmalate + NAD+ (R00994, EC 1.1.1.85). Catalysed by 3-isopropylmalate dehydrogenase: leuB (MUN87_00435).

Further reactions:
- N-Succinyl-2-L-amino-6-oxoheptanedioate => N-Succinyl-LL-2,6-diaminoheptanedioate. N-Succinyl-LL-2,6-diaminoheptanedioate + 2-Oxoglutarate <=> N-Succinyl-2-L-amino-6-oxoheptanedioate + L-Glutamate (R04475, EC 2.6.1.17). Catalysed by acetylornithine/N-succinyldiaminopimelate aminotransferase: MUN87_10775.
- N-Acetyl-L-citrulline => L-Citrulline. N-Acetyl-L-citrulline + H2O <=> Acetate + L-Citrulline (R09107, EC 3.5.1.16). Catalysed by acetylornithine deacetylase: MUN87_08970, MUN87_19840.
- L-Threonine => 2-Oxobutanoate. L-Threonine <=> 2-Oxobutanoate + Ammonia (R00996, EC 4.3.1.19). Catalysed by threonine dehydratase: ilvA (MUN87_02255).
- O-Phospho-L-homoserine => L-Threonine. O-Phospho-L-homoserine + H2O <=> L-Threonine + Orthophosphate (R01466, EC 4.2.3.1). Catalysed by threonine synthase: MUN87_12735, thrC (MUN87_22230).
- L-Arogenate => L-Phenylalanine. L-Arogenate <=> L-Phenylalanine + H2O + CO2 (R00691, EC 4.2.1.51). Catalysed by prephenate dehydratase: pheA.
- D-Ribose 5-phosphate => 5-Phospho-alpha-D-ribose 1-diphosphate. ATP + D-Ribose 5-phosphate <=> AMP + 5-Phospho-alpha-D-ribose 1-diphosphate (R01049, EC 2.7.6.1). Catalysed by ribose-phosphate pyrophosphokinase: MUN87_13960, MUN87_20865.
- L-Aspartate 4-semialdehyde => L-2,4-Diaminobutanoate. L-Glutamate + L-Aspartate 4-semialdehyde <=> 2-Oxoglutarate + L-2,4-Diaminobutanoate (R06977, EC 2.6.1.76). Catalysed by diaminobutyrate-2-oxoglutarate transaminase: ectB (MUN87_16085).
- 3-Methyl-2-oxobutanoic acid => alpha-Isopropylmalate. alpha-Isopropylmalate + CoA <=> Acetyl-CoA + 3-Methyl-2-oxobutanoic acid + H2O (R01213, EC 2.3.3.13). Catalysed by 2-isopropylmalate synthase: MUN87_00440.
- alpha-Isopropylmalate => (2R,3S)-3-Isopropylmalate. (2R,3S)-3-Isopropylmalate <=> alpha-Isopropylmalate (R10170, EC 4.2.1.33). Catalysed by 3-isopropylmalate/(R)-2-methylmalate dehydratase large subunit: leuC; 3-isopropylmalate/(R)-2-methylmalate dehydratase small subunit: leuD.
- (2R,3S)-3-Isopropylmalate => 4-Methyl-2-oxopentanoate. (2R,3S)-3-Isopropylmalate + NAD+ <=> 4-Methyl-2-oxopentanoate + CO2 + NADH + H+ (R10052, EC 1.1.1.85). Catalysed by 3-isopropylmalate dehydrogenase: leuB.
- L-Aspartate => L-Asparagine. ATP + L-Aspartate + L-Glutamine + H2O <=> AMP + Diphosphate + L-Asparagine + L-Glutamate (R00578, EC 6.3.5.4). Catalysed by asparagine synthase (glutamine-hydrolysing): asnB (MUN87_00165), asnB (MUN87_06550).
- L-Glutamate => L-Glutamine. ATP + L-Glutamate + Ammonia <=> ADP + Orthophosphate + L-Glutamine (R00253, EC 6.3.1.2). Catalysed by glutamine synthetase: glnA (MUN87_01745), glnA (MUN87_05840).
- L-Glutamine => L-Glutamate. 2 L-Glutamate + NADP+ <=> L-Glutamine + 2-Oxoglutarate + NADPH + H+ (R00114, EC 1.4.1.13). Catalysed by glutamate synthase (NADPH) large chain: gltB (MUN87_02205); glutamate synthase (NADPH) small chain: MUN87_02210, MUN87_17450.
- Glycine <=> L-Serine. 5,10-Methylenetetrahydrofolate + Glycine + H2O <=> Tetrahydrofolate + L-Serine (R00945, EC 2.1.2.1). Catalysed by glycine hydroxymethyltransferase: MUN87_09455.
- L-Serine => Pyruvate. L-Serine <=> Pyruvate + Ammonia (R00220, EC 4.3.1.19). Catalysed by threonine dehydratase: ilvA.
- (S)-1-Pyrroline-5-carboxylate => L-Proline. L-Proline + NAD+ <=> (S)-1-Pyrroline-5-carboxylate + NADH + H+ (R01248, EC 1.5.1.2). Catalysed by pyrroline-5-carboxylate reductase: proC.
- O-Phospho-L-serine => L-Cysteine. O-Phospho-L-serine + Hydrogen sulfide <=> L-Cysteine + Orthophosphate (R07274, EC 2.5.1.47). Catalysed by cysteine synthase: cysK.
- L-Histidinol => L-Histidine. L-Histidinol + 2 NAD+ + H2O <=> L-Histidine + 2 NADH + 2 H+ (R01158, EC 1.1.1.23). Catalysed by histidinol dehydrogenase: hisD.
- L-Leucine <=> 4-Methyl-2-oxopentanoate. L-Leucine + 2-Oxoglutarate <=> 4-Methyl-2-oxopentanoate + L-Glutamate (R01090, EC 2.6.1.42). Catalysed by branched-chain amino acid aminotransferase: MUN87_02220.

Modules complete in this genome:
- Valine/isoleucine biosynthesis, pyruvate => valine / 2-oxobutanoate => isoleucine (M00019)
- Serine biosynthesis, glycerate-3P => serine (M00020)
- Cysteine biosynthesis, serine => cysteine (M00021)
- Shikimate pathway, phosphoenolpyruvate + erythrose-4P => chorismate (M00022)
- Tryptophan biosynthesis, chorismate => tryptophan (M00023)
- Histidine biosynthesis, PRPP => histidine (M00026)
- Ornithine biosynthesis, glutamate => ornithine (M00028)
- Ectoine biosynthesis, aspartate => ectoine (M00033)
- Formaldehyde assimilation, ribulose monophosphate pathway (M00345)
- Citrate cycle, first carbon oxidation, oxaloacetate => 2-oxoglutarate (M00010)
- Glycolysis, core module involving three-carbon compounds (M00002)
- PRPP biosynthesis, ribose-5P => PRPP (M00005)
- Lysine biosynthesis, acetyl-DAP pathway, aspartate => lysine (M00525)
- Proline biosynthesis, glutamate => proline (M00015)
- Methionine biosynthesis, aspartate => homoserine => methionine (M00017)
- Threonine biosynthesis, aspartate => homoserine => threonine (M00018)
- Isoleucine biosynthesis, threonine => 2-oxobutanoate => isoleucine (M00570)
- Pentose phosphate pathway, archaea, fructose-6P => ribose-5P (M00580)
- Leucine biosynthesis, 2-oxoisovalerate => 2-oxoisocaproate (M00432)
- Cysteine biosynthesis, methionine => cysteine (M00609)
- Arginine biosynthesis, ornithine => arginine (M00844)
